One subsystem of SRR9220395.asm1 (Gibbons-Lab/2021_microbiome_course_data), a genome-scale metabolic model of an organism or community that the file does not name: 12 reactions and 18 genes.
The model file names no subsystems; reactions are grouped by the subsystem or pathway that their identifiers have in BiGG, VMH, KEGG or MetaCyc, so a group may be only a fragment of its pathway.

reaction | equation | compartment | EC | gene rule | PMID
L-arginine transport via ABC system | L-Arginine [extracellular space] + ATP [cytosol] + H2O [cytosol] → ADP [cytosol] + L-Arginine [cytosol] + H+ [cytosol] + Phosphate [cytosol] | several | 3.6.3.21 | k141_122_34 or k141_123_14 or k141_123_15 or k141_226_23 or k141_226_24 or (k141_122_34 and k141_122_35 and k141_122_36) or (k141_122_35 and k141_123_15 and k141_226_25) | -
L-asparagine transport via ABC system | L-Asparagine [extracellular space] + ATP [cytosol] + H2O [cytosol] → ADP [cytosol] + L-Asparagine [cytosol] + H+ [cytosol] + Phosphate [cytosol] | several | - | k141_122_34 or k141_123_14 or k141_123_15 or k141_226_23 or k141_226_24 | -
Glycine transport via ABC system | ATP [cytosol] + Glycine [extracellular space] + H2O [cytosol] → ADP [cytosol] + Glycine [cytosol] + H+ [cytosol] + Phosphate [cytosol] | several | - | k141_122_34 or k141_123_14 or k141_123_15 or k141_226_23 or k141_226_24 | -
L-lysine transport via ABC system | ATP [cytosol] + H2O [cytosol] + L-Lysine [extracellular space] → ADP [cytosol] + H+ [cytosol] + L-Lysine [cytosol] + Phosphate [cytosol] | several | 3.6.3.21 | k141_122_34 or k141_123_14 or k141_123_15 or k141_226_23 or k141_226_24 or k141_226_25 | -
NAabc | ATP [cytosol] + H2O [cytosol] + Sodium [extracellular space] → ADP [cytosol] + H+ [cytosol] + Sodium [cytosol] + Phosphate [cytosol] | several | - | k141_14_8 or k141_3_11 | -
NO3abc | ATP [cytosol] + H2O [cytosol] + Nitrate [extracellular space] → ADP [cytosol] + H+ [cytosol] + Nitrate [cytosol] + Phosphate [cytosol] | several | - | k141_203_13 or (k141_203_13 and k141_203_14 and k141_203_15) | -
PHEabc | ATP [cytosol] + H2O [cytosol] + L-Phenylalanine [extracellular space] → ADP [cytosol] + H+ [cytosol] + L-Phenylalanine [cytosol] + Phosphate [cytosol] | several | - | k141_122_34 or k141_123_14 or k141_123_15 or k141_226_23 or k141_226_24 | -
Raffinose transport via ABC system (import) | ATP [cytosol] + H2O [cytosol] + Raffinose [extracellular space] → ADP [cytosol] + H+ [cytosol] + Phosphate [cytosol] + Raffinose [cytosol] | several | - | k141_203_20 | -
L-serine transport via ABC system | ATP [cytosol] + H2O [cytosol] + L-Serine [extracellular space] → ADP [cytosol] + H+ [cytosol] + Phosphate [cytosol] + L-Serine [cytosol] | several | - | k141_122_34 or k141_123_14 or k141_123_15 or k141_226_23 or k141_226_24 | -
L-threonine transport via ABC system | ATP [cytosol] + H2O [cytosol] + L-Threonine [extracellular space] → ADP [cytosol] + H+ [cytosol] + Phosphate [cytosol] + L-Threonine [cytosol] | several | - | k141_122_34 or k141_123_14 or k141_123_15 or k141_226_23 or k141_226_24 or (k141_141_4 and k141_141_5 and k141_141_6 and k141_141_7) | -
TRPabc | ATP [cytosol] + H2O [cytosol] + L-Tryptophan [extracellular space] → ADP [cytosol] + H+ [cytosol] + Phosphate [cytosol] + L-Tryptophan [cytosol] | several | - | k141_122_34 or k141_123_14 or k141_123_15 or k141_226_23 or k141_226_24 | -
TYRabc | ATP [cytosol] + H2O [cytosol] + L-Tyrosine [extracellular space] → ADP [cytosol] + H+ [cytosol] + Phosphate [cytosol] + L-Tyrosine [cytosol] | several | - | k141_122_34 or k141_123_14 or k141_123_15 or k141_226_23 or k141_226_24 | -

Subsystem: ATP-driven transport